v7_tac125_gg_growth_bounds (mdziurzynski/tac125_to_pytfa), a genome-scale metabolic model of an organism or community that the file does not name: subsystems with one or two reactions
The model file names no subsystems; reactions are grouped by the subsystem or pathway that their identifiers have in BiGG, VMH, KEGG or MetaCyc, so a group may be only a fragment of its pathway.

- D-fructose-6-phosphate + Glyceraldehyde3-phosphate ⇌ D-Xylulose5-phosphate + D-Erythrose4-phosphate in the cytosol. D-Fructose 6-phosphate:D-glyceraldehyde-3-phosphate glycolaldehyde (EC 2.2.1.1), encoded by PSHA_RS03280.
- Sedoheptulose 1,7-bisphosphate ⇌ Glycerone-phosphate + D-Erythrose4-phosphate in the cytosol. Sedoheptulose 1,7-bisphosphate D-glyceraldehyde-3-phosphate-lyase (EC 4.1.2.13), encoded by PSHA_RS08555 or (PSHA_RS05440 and PSHA_RS17470) or PSHA_RS02925.
Subsystem: Carbon fixation in photosynthetic organisms

- ADP [cytosol] + Phosphate [cytosol] + 4 H+ [extracellular] ⇌ H2O [cytosol] + ATP [cytosol] + 3 H+ [cytosol]. ATP synthase (four protons for one ATP) (EC 3.6.3.14, 7.1.2.2), encoded by PSHA_RS14795 and PSHA_RS14790 and PSHA_RS14785 and PSHA_RS14780 and PSHA_RS14775 and PSHA_RS14770 and PSHA_RS14765 and PSHA_RS14760 and PSHA_RS14755.
Subsystem: ATP biosynthesis

- ATP + CoA + H+ + ocdca → PPi + AMP + strcoa in the cytosol. fatty-acid--CoA ligase (octadecanoate) (EC 6.2.1.3), encoded by (PSHA_RS06855 and PSHA_RS17250) or (PSHA_RS10520 and PSHA_RS10530).
- ATP + CoA + H+ + Myristic acid → PPi + AMP + Myristoyl-CoA in the cytosol. fatty-acid--CoA ligase (tetradecanoate) (EC 6.2.1.3), encoded by (PSHA_RS06855 and PSHA_RS17250) or (PSHA_RS10520 and PSHA_RS10530).
Subsystem: long-chain fatty acid activation

- H2O + Inositol 1-phosphate ⇌ Phosphate + H+ + L-Inositol in the cytosol. myo-Inositol 1-phosphate phosphahydrolase (EC 3.1.3.25), encoded by PSHA_RS01600 and PSHA_RS01020.
- H2O + Inositol 4-phosphate → Phosphate + H+ + L-Inositol in the cytosol. myo-Inositol 4-phosphate phosphahydrolase (EC 3.1.3.25), encoded by PSHA_RS01600 and PSHA_RS01020.
Subsystem: Inositol phosphate metabolism

- NADH + H+ + Ubiquinone-8 → NAD + Ubiquinol-8 in the cytosol. NADH dehydrogenase (ubiquinone-8 ) (EC 1.6.5.2, 1.6.5.3, 1.6.5.9), encoded by PSHA_RS15440.
- Succinate + Ubiquinone-8 ⇌ Fumarate + Ubiquinol-8 in the cytosol. succinate dehydrogenase (irreversible) (EC 1.3.99.1), encoded by PSHA_RS08095 and PSHA_RS08090 and PSHA_RS08085 and PSHA_RS08080.
Subsystem: aerobic respiration I (cytochrome c)

- Glycerol-3-phosphate + Ubiquinone-8 → Glycerone-phosphate + Ubiquinol-8 in the cytosol. glycerol-3-phosphate dehydrogenase (ubiquinone-8) (EC 1.1.5.3, 1.1.99.5), encoded by PSHA_RS00950.
- Glycerol-3-phosphate + 2-Demethylmenaquinone 8 → Glycerone-phosphate + 2-Demethylmenaquinol 8 in the cytosol. glycerol-3-phosphate dehydrogenase (demethylmenaquinone-8) (EC 1.1.5.3, 1.1.99.5), encoded by PSHA_RS00950.
Subsystem: glycerol-3-phosphate to cytochrome bo oxidase electron transfer

- NADP + D-glucose-6-phosphate ⇌ NADPH + H+ + 6-phospho-D-glucono-1-5-lactone in the cytosol. D-Glucose-6-phosphate:NADP+ 1-oxoreductase (EC 1.1.1.363, 1.1.1.49), encoded by PSHA_RS05655.
Subsystem: pentose phosphate pathway (oxidative branch) I

- 2 O2- ⇌ O2 + H2O2 in the cytosol. Superoxide:superoxide oxidoreductase (EC 1.15.1.1), encoded by PSHA_RS05995.
Subsystem: superoxide radicals degradation

- D-fructose-1,6-bisphosphate ⇌ Glycerone-phosphate + Glyceraldehyde3-phosphate in the cytosol. D-Fructose-1,6-bisphosphate D-glyceraldehyde-3-phosphate-lyase (EC 4.1.2.13), encoded by PSHA_RS08555 or (PSHA_RS05440 and PSHA_RS17470) or PSHA_RS02925.
- H2O + D-fructose-1,6-bisphosphate → Phosphate + H+ + D-fructose-6-phosphate in the cytosol. D-Fructose-1,6-bisphosphate 1-phosphohydrolase (EC 3.1.3.11), encoded by PSHA_RS08550 or (PSHA_RS02245 and PSHA_RS17475).
Subsystem: Methane metabolism

- L-Glutamate + L-3-Cyanoalanine ⇌ H2O + gamma-Glutamyl-beta-cyanoalanine in the cytosol. (5-Glutamyl)-peptide:amino-acid 5-glutamyltransferase (EC 2.3.2.2), encoded by PSHA_RS07690.
- L-Glutamate + 3-Aminopropiononitrile ⇌ H2O + gamma-Glutamyl-3-aminopropiononitrile in the cytosol. gamma-Glutamyl-beta-aminopropiononitrile amidohydrolase (EC 2.3.2.2), encoded by PSHA_RS12100.
Subsystem: Cyanoamino acid metabolism

- H2O + 4-Nitrophenyl phosphate → Phosphate + H+ + PNP in the cytosol. 4-Nitrophenyl phosphate phosphohydrolase (EC 3.1.3.1), encoded by PSHA_RS14625 and PSHA_RS14620 and PSHA_RS17240.
Subsystem: Aminobenzoate degradation

- UTP + Glucose-1-phosphate ⇌ PPi + UDP-glucose in the cytosol. UTP:alpha-D-glucose-1-phosphate uridylyltransferase (EC 2.7.7.9), encoded by PSHA_RS03660.
- H2O + 2 NAD + UDP-glucose ⇌ 2 NADH + 3 H+ + UDPglucuronate in the cytosol. UDPglucose:NAD+ oxidoreductase (EC 1.1.1.22), encoded by PSHA_RS02155.
Subsystem: Pentose and glucuronate interconversions

- 2-Aminoadipate 6-semialdehyde → H2O + H+ + delta1-Piperideine-6-L-carboxylate in the cytosol. 2-Aminoadipate 6-semialdehyde (EC 1.4.1.18), spontaneous (no gene).
Subsystem: Tropane, piperidine and pyridine alkaloid biosynthesis

- Pyruvate + L-Aspartate4-semialdehyde → 2 H2O + H+ + Dihydrodipicolinate in the cytosol. L-Aspartate-4-semialdehyde hydro-lyase (adding pyruvate and (EC 4.2.1.52), encoded by PSHA_RS16725 or PSHA_RS00905.
Subsystem: L-lysine biosynthesis I

- H2O + GTP → Formate + H+ + 7,8-Dihydroneopterin 3'-triphosphate in the cytosol. GTP 7,8-8,9-dihydrolase (EC 3.5.4.16), encoded by PSHA_RS00375 or PSHA_RS02675.
- H+ + 1-4-Dihydroxy-2-naphthoate + Farnesylfarnesylgeraniol → CO2 + PPi + 2-Demethylmenaquinol 8 in the cytosol. 1,4-dihydroxy-2-naphthoate octaprenyltransferase (EC 2.5.1.74), encoded by AUTOCOMPLETION.
Subsystem: superpathway of chorismate metabolism

- L-Alanine ⇌ D-Alanine in the cytosol. L-Alanine racemase (EC 5.1.1.1), encoded by PSHA_RS12000.
- ATP + 2 D-Alanine ⇌ ADP + Phosphate + H+ + Ala-Ala in the cytosol. D-AlanineD-Alanine ligase (ADP-forming) (EC 6.3.2.4), encoded by PSHA_RS12320.
Subsystem: D-Alanine metabolism

- S-Dihydroorotate + Ubiquinone-8 → Orotate + Ubiquinol-8 in the cytosol. dihydoorotic acid dehydrogenase (quinone8) (EC 1.3.3.1, 1.3.5.2), encoded by PSHA_RS08180.
Subsystem: superpathway of histidine, purine, and pyrimidine biosynthesis

- ADP-L-glycero-D-manno-heptose + heptosyl-kdo2-lipidA ⇌ ADP + heptosyl-heptosyl-kdo2-lipidA in the cytosol. heptosyltransferase II (LPS core synthesis) (EC 2.4.1.-), encoded by PSHA_RS11435.
Subsystem: Lipid A-core biosynthesis (E. coli K-12)

- NADP + (S)-3-Hydroxybutyryl-CoA ⇌ NADPH + H+ + Acetoacetyl-CoA in the cytosol. (S)-3-Hydroxybutanoyl-CoA:NADP+ oxidoreductase (EC 1.1.1.157), encoded by PSHA_RS01980.
Subsystem: Benzoate degradation

- H+ + L-2-Amino-acetoacetate → CO2 + Aminoacetone in the cytosol. L-2-amino-3-oxobutanoate decarboxylation (spontaneous), spontaneous (no gene).
Subsystem: aminopropanol phosphate biosynthesis II

- Amylotriose + H2O → D-Glucose + Maltose in the cytosol. Amylomaltase (maltotriose) (EC 2.4.1.25, 2.4.1.8, 3.2.1.20), encoded by GapFill.
- H2O + Maltose ⇌ 2 D-Glucose in the cytosol. alpha-D-Glucoside glucohydrolase (EC 3.2.1.20), encoded by PSHA_RS06640 or PSHA_RS13970.
Subsystem: Starch and sucrose metabolism

- H+ + L-Cysteate ⇌ CO2 + Taurine in the cytosol. 3-Sulfoalanine carboxy-lyase (EC 4.1.1.-, 4.1.1.15, 4.1.1.29), encoded by PSHA_RS13010.
- O2 + 2-Oxoglutarate + Taurine → CO2 + Succinate + Sulfite + Aminoacetaldehyde in the cytosol. Taurine, 2-oxoglutarate:O2 oxidoreductase (sulfite-forming) (EC 1.14.11.17), encoded by PSHA_RS10595.
Subsystem: Taurine and hypotaurine metabolism

- Isopentenyldiphosphate + Farnesyldiphosphate ⇌ PPi + trans,trans,cis-Geranylgeranyl diphosphate in the cytosol. Farnesyl diphosphate:Isopentenyl diphosphate farnesyl transferase (EC 2.5.1.-), encoded by PSHA_RS10040.
Subsystem: rubber biosynthesis

- Glycerol [cytosol] ⇌ Glycerol [extracellular]. glycerol transport in/out via diffusion reversible, encoded by PSHA_RS17490.
Subsystem: glycerol degradation I

- Isopentenyldiphosphate + Geranylgeranyl diphosphate ⇌ PPi + pendp in the cytosol. GGTT (EC 2.5.1.81), encoded by PSHA_RS13075 or PSHA_RS11650.
Subsystem: ophiobolin F biosynthesis

- H2O + Isochorismate → Pyruvate + 2,3-Dihydroxy-2,3-dihydrobenzoate in the cytosol. Isochorismate pyruvate-hydrolase (EC 3.3.2.1), encoded by PSHA_RS16180.
- NAD + 2,3-Dihydroxy-2,3-dihydrobenzoate ⇌ NADH + H+ + 2,3-Dihydroxybenzoate in the cytosol. 2,3-dihydro-2,3-dihydroxybenzoate:NAD+ oxidoreductase (EC 1.3.1.28), encoded by PSHA_RS04355.
Subsystem: Biosynthesis of siderophore group nonribosomal peptides

- FAD + Isobutyryl-CoA ⇌ FADH2 + Methacrylyl-CoA in the cytosol. 2-Methylpropanoyl-CoA:(acceptor) 2,3-oxidoreductase (EC 1.3.99.3), encoded by PSHA_RS07170.
Subsystem: L-valine degradation I

- D-Arabinose5-phosphate ⇌ D-Ribulose5-phosphate in the cytosol. D-Arabinose-5-phosphate ketol-isomerase (EC 5.3.1.13), encoded by PSHA_RS12535.
Subsystem: superpathway of (Kdo)2-lipid A biosynthesis

- FAD + Succinate ⇌ Fumarate + FADH2 in the cytosol. Succinate:(acceptor) oxidoreductase (EC 1.3.99.1), encoded by PSHA_RS08095 and PSHA_RS08090 and PSHA_RS08085 and PSHA_RS08080.
Subsystem: Carbon fixation pathways in prokaryotes

- NADH + H+ + (2E)-Hexenoyl-CoA → NAD + Hexanoyl-CoA in the cytosol. acyl-CoA dehydrogenase (hexanoyl-CoA) (EC 1.3.99.3), encoded by PSHA_RS16655 or (PSHA_RS04430 and PSHA_RS09640 and PSHA_RS10515) or PSHA_RS09485 or PSHA_RS04325.
Subsystem: pyruvate fermentation to hexanol (engineered)

- H2O + PPi → 2 Phosphate + 2 H+ in the cytosol. Pyrophosphate phosphohydrolase (EC 3.6.1.1), encoded by PSHA_RS02160.
Subsystem: (aminomethyl)phosphonate degradation

- Glycerol-3-phosphate + strcoa → CoA + 1-octadecanoyl-sn-glycerol 3-phosphate in the cytosol. stearoyl-glycerol-3-phosphate O-acyltransferase (EC 2.3.1.15), encoded by (PSHA_RS08875 and PSHA_RS11360) or PSHA_RS00725.
Subsystem: superpathway of phospholipid biosynthesis I (bacteria)

- Succinate + Propionyl-CoA ⇌ Succinyl-CoA + Propionate in the cytosol. Propanoyl-CoA: succinate CoA-transferase (EC 2.8.3.-), encoded by PSHA_RS09895.
Subsystem: pyruvate fermentation to propanoate I